39778.0 (lanl/friendlyNets): biotin biosynthesis I
Organism: Veillonella dispar
6 reactions and 4 genes.
The model file names no subsystems; reactions are grouped by the subsystem or pathway that their identifiers have in BiGG, VMH, KEGG or MetaCyc, so a group may be only a fragment of its pathway.

- Malonyl-acp-methyl-ester + Malonyl-acyl-carrierprotein- <-> CO2 + ACP + 3-Ketoglutaryl-ACP-methyl-ester in the cytosol. 3-oxo-glutaryl-[acp] methyl ester synthase, encoded by VEG93792.1.
- 3-Ketoglutaryl-ACP-methyl-ester + NADPH + H+ <-> 3-Hydroxyglutaryl-ACP-methyl-ester + NADP in the cytosol. 3-oxo-glutaryl-[acp] methyl ester reductase (EC 1.1.1.100), encoded by VEG93795.1.
- 3-Hydroxyglutaryl-ACP-methyl-ester -> Enoylglutaryl-ACP-methyl-esters + H2O in the cytosol. RXN-11477 (EC 4.2.1.59), encoded by VEG93958.1.
- 3-Ketopimeloyl-ACP-methyl-esters + NADPH + H+ <-> NADP + 3-hydroxypimeloyl-ACP-methyl-esters in the cytosol. 3-oxo-pimeloyl-[acp] methyl ester reductase (EC 1.1.1.100), encoded by VEG93795.1.
- 3-hydroxypimeloyl-ACP-methyl-esters -> Enoylpimeloyl-ACP-methyl-esters + H2O in the cytosol. RXN-11481 (EC 4.2.1.59), encoded by VEG93958.1.
- 2 S-Adenosyl-L-methionine + L-Cysteine + Dethiobiotin -> L-Alanine + 2 L-Methionine + BIOT + 2 5'-Deoxyadenosine in the cytosol. biotin synthase (EC 2.8.1.6), encoded by VEG92798.1.

Genes: VEG93795.1, VEG93958.1, VEG93792.1, VEG92798.1